Metabolic pathways - Oryzomicrobium terrae (part 4 of 7)
KEGG pathway otr01100
Organism: Oryzomicrobium terrae (Prokaryotes > Bacteria > Betaproteobacteria > Oryzomicrobium)
Projected from a reference pathway through KEGG orthologs, so not all of it need apply to this organism.
Only part of this genome's gene assignments is listed here.

KDO2-lipid A biosynthesis, Raetz pathway, LpxL-LpxM type (module M00060, partly present)
Step 7: 2,3,2'3'-Tetrakis(3-hydroxytetradecanoyl)-D-glucosaminyl-1,6-beta-D-glucosamine 1,4'-bisphosphate <=> 3-Deoxy-D-manno-octulosonyl-lipid IV(A). 2,3,2'3'-Tetrakis(3-hydroxytetradecanoyl)-D-glucosaminyl-1,6-beta-D-glucosamine 1,4'-bisphosphate + CMP-3-deoxy-D-manno-octulosonate <=> 3-Deoxy-D-manno-octulosonyl-lipid IV(A) + CMP (R04658, EC 2.4.99.12). Catalysed by 3-deoxy-D-manno-octulosonic-acid transferase: kdtA (OTERR_28040).
Step 8: 3-Deoxy-D-manno-octulosonyl-lipid IV(A) <=> KDO2-lipid IVA. 3-Deoxy-D-manno-octulosonyl-lipid IV(A) + CMP-3-deoxy-D-manno-octulosonate <=> KDO2-lipid IVA + CMP (R05074, EC 2.4.99.13). Catalysed by 3-deoxy-D-manno-octulosonic-acid transferase: kdtA.
Step 9: KDO2-lipid IVA <=> Lauroyl-KDO2-lipid IV(A). Dodecanoyl-[acyl-carrier protein] + KDO2-lipid IVA <=> Lauroyl-KDO2-lipid IV(A) + Acyl-carrier protein (R05146, EC 2.3.1.241). Catalysed by Kdo2-lipid IVA lauroyltransferase/acyltransferase: htrB (OTERR_02910), htrB (OTERR_02920).
Step 10: Lauroyl-KDO2-lipid IV(A) <=> KDO2-lipid A. Reaction R05075.

Glycolysis (Embden-Meyerhof pathway), glucose => pyruvate (module M00001, partly present)
Step 1: alpha-D-Glucose <=> alpha-D-Glucose 6-phosphate. Reaction R01786 or R02189 or R09085.
Step 2: alpha-D-Glucose 6-phosphate <=> D-Fructose 6-phosphate (R13199, EC 5.3.1.9). Catalysed by glucose-6-phosphate isomerase: pgi (OTERR_26980).
Step 3: D-Fructose 6-phosphate <=> D-Fructose 1,6-bisphosphate. ATP + D-Fructose 6-phosphate <=> ADP + D-Fructose 1,6-bisphosphate (R00756, EC 2.7.1.11). Catalysed by ATP-dependent phosphofructokinase / diphosphate-dependent phosphofructokinase: pfkA (OTERR_21400).
Step 4: D-Fructose 1,6-bisphosphate <=> Glycerone phosphate + D-Glyceraldehyde 3-phosphate. Reaction R01068 (fbaA), as in step 7 of module M00003.
Step 5: Glycerone phosphate <=> D-Glyceraldehyde 3-phosphate. Reaction R01015 (tpiA), as in step 6 of module M00003.
Step 6: D-Glyceraldehyde 3-phosphate <=> 3-Phospho-D-glyceroyl phosphate. Reaction R01061 (gapA), as in step 5 of module M00003.
Step 7: 3-Phospho-D-glyceroyl phosphate <=> 3-Phospho-D-glycerate. Reaction R01512 (pgk), as in step 4 of module M00003.
Step 8: 3-Phospho-D-glycerate <=> 2-Phospho-D-glycerate. Reaction R01518 (gpmA, gpmB), as in step 3 of module M00003.
Step 9: 2-Phospho-D-glycerate <=> Phosphoenolpyruvate. Reaction R00658 (eno), as in step 2 of module M00003.
Step 10: Phosphoenolpyruvate <=> Pyruvate. ATP + Pyruvate <=> ADP + Phosphoenolpyruvate (R00200, EC 2.7.1.40). Catalysed by pyruvate kinase: pykA (OTERR_25990).

Reductive citrate cycle (Arnon-Buchanan cycle) (module M00173, partly present)
Step 1: Acetyl-CoA <=> Pyruvate. Reaction R01196 or R10866.
Step 2: Pyruvate <=> Phosphoenolpyruvate. ATP + Pyruvate + H2O <=> AMP + Phosphoenolpyruvate + Orthophosphate (R00199, EC 2.7.9.2). Catalysed by pyruvate, water dikinase: pps (OTERR_15650).
Step 3: Phosphoenolpyruvate <=> Oxaloacetate. Orthophosphate + Oxaloacetate <=> H2O + Phosphoenolpyruvate + CO2 (R00345, EC 4.1.1.31). Catalysed by phosphoenolpyruvate carboxylase: ppc (OTERR_05790).
Step 4: Oxaloacetate <=> (S)-Malate. Reaction R00342 (mdh), as in step 10 of module M00009.
Step 5: (S)-Malate <=> Fumarate. Reaction R01082 (fumA, fumC), as in step 9 of module M00009.
Step 6: Fumarate <=> Succinate. Reaction R02164 (sdhA, sdhB, sdhC, sdhD), as in step 8 of module M00009.
Step 7: Succinate <=> Succinyl-CoA. Reaction R00405 (sucD, sucC), as in step 7 of module M00009.
Step 8: Succinyl-CoA <=> 2-Oxoglutarate. Reaction R01197.
Step 9: 2-Oxoglutarate <=> Isocitrate. Reaction R00267 (idh, icd), as in step 3 of module M00009.
Step 10: Isocitrate <=> cis-Aconitate. Reaction R01900 (acnA, acnB), as in step 2 of module M00009.
Step 11: cis-Aconitate <=> Citrate. Reaction R01325 (acnA, acnB), as in step 2 of module M00009.
Step 12: Citrate <=> (3S)-Citryl-CoA. Reaction R01322.
Step 13: (3S)-Citryl-CoA <=> Oxaloacetate + Acetyl-CoA. Reaction R00354.

Riboflavin biosynthesis, plants and bacteria, GTP => riboflavin/FMN/FAD (module M00125, partly present)
Step 1: GTP <=> 2,5-Diamino-6-(5-phospho-D-ribosylamino)pyrimidin-4(3H)-one. GTP + 4 H2O <=> Formate + 2,5-Diamino-6-(5-phospho-D-ribosylamino)pyrimidin-4(3H)-one + 2 Orthophosphate (R00425, EC 3.5.4.25). Catalysed by 3,4-dihydroxy 2-butanone 4-phosphate synthase / GTP cyclohydrolase II: ribAB (OTERR_01600).
Step 2: 2,5-Diamino-6-(5-phospho-D-ribosylamino)pyrimidin-4(3H)-one <=> 5-Amino-6-(5'-phosphoribosylamino)uracil. 2,5-Diamino-6-(5-phospho-D-ribosylamino)pyrimidin-4(3H)-one + H2O <=> 5-Amino-6-(5'-phosphoribosylamino)uracil + Ammonia (R03459, EC 3.5.4.26). Catalysed by diaminohydroxyphosphoribosylaminopyrimidine deaminase / 5-amino-6-(5-phosphoribosylamino)uracil reductase: ribD (OTERR_04900).
Step 3: 5-Amino-6-(5'-phosphoribosylamino)uracil <=> 5-Amino-6-(5'-phospho-D-ribitylamino)uracil. 5-Amino-6-(5'-phospho-D-ribitylamino)uracil + NADP+ <=> 5-Amino-6-(5'-phosphoribosylamino)uracil + NADPH + H+ (R03458, EC 1.1.1.193). Catalysed by diaminohydroxyphosphoribosylaminopyrimidine deaminase / 5-amino-6-(5-phosphoribosylamino)uracil reductase: ribD.
Step 4: 5-Amino-6-(5'-phospho-D-ribitylamino)uracil <=> 5-Amino-6-(1-D-ribitylamino)uracil. Reaction R07280.
Step 5: New starting compound: D-Ribulose 5-phosphate <=> L-3,4-Dihydroxybutan-2-one 4-phosphate. D-Ribulose 5-phosphate <=> L-3,4-Dihydroxybutan-2-one 4-phosphate + Formate (R07281, EC 4.1.99.12). Catalysed by 3,4-dihydroxy 2-butanone 4-phosphate synthase / GTP cyclohydrolase II: ribAB.
Step 6: 5-Amino-6-(1-D-ribitylamino)uracil + L-3,4-Dihydroxybutan-2-one 4-phosphate <=> 6,7-Dimethyl-8-(D-ribityl)lumazine. 5-Amino-6-(1-D-ribitylamino)uracil + L-3,4-Dihydroxybutan-2-one 4-phosphate <=> 6,7-Dimethyl-8-(D-ribityl)lumazine + 2 H2O + Orthophosphate (R04457, EC 2.5.1.78). Catalysed by 6,7-dimethyl-8-ribityllumazine synthase: ribH (OTERR_01590).
Step 7: 6,7-Dimethyl-8-(D-ribityl)lumazine <=> Riboflavin. 2 6,7-Dimethyl-8-(D-ribityl)lumazine <=> Riboflavin + 5-Amino-6-(1-D-ribitylamino)uracil (R00066, EC 2.5.1.9). Catalysed by riboflavin synthase: ribE (OTERR_01610).
Step 8: Riboflavin <=> FMN. ATP + Riboflavin <=> ADP + FMN (R00549, EC 2.7.1.26). Catalysed by riboflavin kinase / FMN adenylyltransferase: ribF (OTERR_08040).
Step 9: FMN <=> FAD. ATP + FMN <=> Diphosphate + FAD (R00161, EC 2.7.7.2). Catalysed by riboflavin kinase / FMN adenylyltransferase: ribF.

Methionine biosynthesis, aspartate => homoserine => methionine (module M00017, partly present)
Step 1: L-Aspartate <=> 4-Phospho-L-aspartate. Reaction R00480 (lysC), as in step 1 of module M00016.
Step 2: 4-Phospho-L-aspartate <=> L-Aspartate 4-semialdehyde. Reaction R02291 (asd), as in step 2 of module M00016.
Step 3: L-Aspartate 4-semialdehyde <=> L-Homoserine. Reaction R01773 (thrA), as in step 3 of module M00018. Alternatively: Reaction R01775 (thrA), as in step 3 of module M00018.
Step 4: L-Homoserine <=> O-Succinyl-L-homoserine. Succinyl-CoA + L-Homoserine <=> CoA + O-Succinyl-L-homoserine (R01777, EC 2.3.1.46). Catalysed by homoserine O-acetyltransferase/O-succinyltransferase: metX (OTERR_01050).
Step 5: O-Succinyl-L-homoserine <=> L-Cystathionine. Reaction R03260.
Step 6: From the product of step 3: L-Homoserine <=> O-Phospho-L-homoserine. Reaction R01771 (thrH), as in step 4 of module M00018.
Step 7: O-Phospho-L-homoserine <=> L-Cystathionine. Reaction R13363.
Step 8: L-Cystathionine <=> L-Homocysteine. L-Cystathionine + H2O <=> L-Homocysteine + Ammonia + Pyruvate (R01286, EC 4.4.1.13). Catalysed by cysteine-S-conjugate beta-lyase: patB (OTERR_24550).
Step 9: L-Homocysteine <=> L-Methionine. 5-Methyltetrahydrofolate + L-Homocysteine <=> Tetrahydrofolate + L-Methionine (R00946, EC 2.1.1.13). Catalysed by 5-methyltetrahydrofolate--homocysteine methyltransferase: metH (OTERR_00890).

C5 isoprenoid biosynthesis, non-mevalonate pathway (module M00096, partly present)
Step 1: D-Glyceraldehyde 3-phosphate + Pyruvate <=> 1-Deoxy-D-xylulose 5-phosphate. Pyruvate + D-Glyceraldehyde 3-phosphate <=> 1-Deoxy-D-xylulose 5-phosphate + CO2 (R05636, EC 2.2.1.7). Catalysed by 1-deoxy-D-xylulose-5-phosphate synthase: dxs (OTERR_07930).
Step 2: 1-Deoxy-D-xylulose 5-phosphate <=> 2-C-Methyl-D-erythritol 4-phosphate. 2-C-Methyl-D-erythritol 4-phosphate + NADP+ <=> 1-Deoxy-D-xylulose 5-phosphate + NADPH + H+ (R05688, EC 1.1.1.267). Catalysed by 1-deoxy-D-xylulose-5-phosphate reductoisomerase: dxr (OTERR_15480).
Step 3: 2-C-Methyl-D-erythritol 4-phosphate <=> 4-(Cytidine 5'-diphospho)-2-C-methyl-D-erythritol. 2-C-Methyl-D-erythritol 4-phosphate + CTP <=> 4-(Cytidine 5'-diphospho)-2-C-methyl-D-erythritol + Diphosphate (R05633, EC 2.7.7.60). Catalysed by 2-C-methyl-D-erythritol 4-phosphate cytidylyltransferase: ispD (OTERR_14190).
Step 4: 4-(Cytidine 5'-diphospho)-2-C-methyl-D-erythritol <=> 2-Phospho-4-(cytidine 5'-diphospho)-2-C-methyl-D-erythritol. 4-(Cytidine 5'-diphospho)-2-C-methyl-D-erythritol + ATP <=> 2-Phospho-4-(cytidine 5'-diphospho)-2-C-methyl-D-erythritol + ADP (R05634, EC 2.7.1.148). Catalysed by 4-diphosphocytidyl-2-C-methyl-D-erythritol kinase: ispE (OTERR_04090).
Step 5: 2-Phospho-4-(cytidine 5'-diphospho)-2-C-methyl-D-erythritol <=> 2-C-Methyl-D-erythritol 2,4-cyclodiphosphate. 2-Phospho-4-(cytidine 5'-diphospho)-2-C-methyl-D-erythritol <=> 2-C-Methyl-D-erythritol 2,4-cyclodiphosphate + CMP (R05637, EC 4.6.1.12). Catalysed by 2-C-methyl-D-erythritol 2,4-cyclodiphosphate synthase: ispF (OTERR_14200).
Step 6: 2-C-Methyl-D-erythritol 2,4-cyclodiphosphate <=> 1-Hydroxy-2-methyl-2-butenyl 4-diphosphate. 2-C-Methyl-D-erythritol 2,4-cyclodiphosphate + 2 Reduced ferredoxin <=> 1-Hydroxy-2-methyl-2-butenyl 4-diphosphate + H2O + 2 Oxidized ferredoxin (R08689, EC 1.17.7.1). Catalysed by (E)-4-hydroxy-3-methylbut-2-enyl-diphosphate synthase: ispG (OTERR_18830). Alternatively: 1-Hydroxy-2-methyl-2-butenyl 4-diphosphate + H2O + Oxidized flavodoxin <=> 2-C-Methyl-D-erythritol 2,4-cyclodiphosphate + Reduced flavodoxin (R10859, EC 1.17.7.3). Catalysed by (E)-4-hydroxy-3-methylbut-2-enyl-diphosphate synthase: ispG.
Step 7: 1-Hydroxy-2-methyl-2-butenyl 4-diphosphate <=> Isopentenyl diphosphate. 1-Hydroxy-2-methyl-2-butenyl 4-diphosphate + 2 Reduced ferredoxin + 2 H+ <=> Isopentenyl diphosphate + 2 Oxidized ferredoxin + H2O (R05884, EC 1.17.7.4). Catalysed by 4-hydroxy-3-methylbut-2-en-1-yl diphosphate reductase: ispH (OTERR_08090).
Step 8: Isopentenyl diphosphate <=> Dimethylallyl diphosphate. Reaction R01123.

Cobalamin biosynthesis, aerobic, uroporphyrinogen III => precorrin 2 => cobyrinate a,c-diamide (module M00925, partly present)
Step 1: Uroporphyrinogen III <=> Precorrin 2. Reaction R03194 (hemX), as in step 1 of module M00924.
Step 2: Precorrin 2 <=> Precorrin 3A. S-Adenosyl-L-methionine + Precorrin 2 <=> S-Adenosyl-L-homocysteine + Precorrin 3A + H+ (R03948, EC 2.1.1.130). Catalysed by precorrin-2/cobalt-factor-2 C20-methyltransferase: cbiL.
Step 3: Precorrin 3A <=> Precorrin 3B. Reaction R05217.
Step 4: Precorrin 3B <=> Precorrin 4. S-Adenosyl-L-methionine + Precorrin 3B <=> S-Adenosyl-L-homocysteine + Precorrin 4 (R05180, EC 2.1.1.131). Catalysed by precorrin-3B C17-methyltransferase / cobalt-factor III methyltransferase: cobJ.
Step 5: Precorrin 4 <=> Precorrin 5. S-Adenosyl-L-methionine + Precorrin 4 <=> S-Adenosyl-L-homocysteine + Precorrin 5 (R05181, EC 2.1.1.133). Catalysed by precorrin-4/cobalt-precorrin-4 C11-methyltransferase: cobM.
Step 6: Precorrin 5 <=> Precorrin 6X. Reaction R05219.
Step 7: Precorrin 6X <=> Precorrin 6Y. Reaction R05150.
Step 8: Precorrin 6Y <=> Precorrin 8X. 2 S-Adenosyl-L-methionine + Precorrin 6Y <=> 2 S-Adenosyl-L-homocysteine + Precorrin 8X + CO2 (R05149, EC 2.1.1.132). Catalysed by precorrin-6B C5,15-methyltransferase / cobalt-precorrin-6B C5,C15-methyltransferase: cobL.
Step 9: Precorrin 8X <=> Hydrogenobyrinate (R05177, EC 5.4.99.61). Catalysed by precorrin-8X/cobalt-precorrin-8 methylmutase: cobH.
Step 10: Hydrogenobyrinate <=> Hydrogenobyrinate a,c diamide. Hydrogenobyrinate + 2 L-Glutamine + 2 ATP + 2 H2O <=> Hydrogenobyrinate a,c diamide + 2 Orthophosphate + 2 L-Glutamate + 2 ADP (R05224, EC 6.3.5.9). Catalysed by cobyrinic acid a,c-diamide synthase: cbiA.
Step 11: Hydrogenobyrinate a,c diamide <=> Cob(II)yrinate a,c diamide. Reaction R05227.

Formaldehyde assimilation, serine pathway (module M00346, partly present)
Step 1: Glycine <=> L-Serine. 5,10-Methylenetetrahydrofolate + Glycine + H2O <=> Tetrahydrofolate + L-Serine (R00945, EC 2.1.2.1). Catalysed by glycine hydroxymethyltransferase: glyA (OTERR_04880), glyA (OTERR_10550).
Step 2: L-Serine <=> Hydroxypyruvate. Reaction R00588.
Step 3: Hydroxypyruvate <=> D-Glycerate. D-Glycerate + NAD+ <=> Hydroxypyruvate + NADH + H+ (R01388, EC 1.1.1.29). Catalysed by glycerate dehydrogenase: hprA (OTERR_23140).
Step 4: D-Glycerate <=> 2-Phospho-D-glycerate. D-Glycerate + ATP <=> 2-Phospho-D-glycerate + ADP (R08572, EC 2.7.1.165). Catalysed by glycerate 2-kinase: ttuD (OTERR_22870).
Step 5: 2-Phospho-D-glycerate <=> Phosphoenolpyruvate. Reaction R00658 (eno), as in step 2 of module M00003.
Step 6: Phosphoenolpyruvate <=> Oxaloacetate. Reaction R00345 (ppc), as in step 3 of module M00173.
Step 7: Oxaloacetate <=> (S)-Malate. Reaction R00342 (mdh), as in step 10 of module M00009.
Step 8: (S)-Malate <=> L-Malyl-CoA. Reaction R01256.
Step 9: L-Malyl-CoA <=> Glyoxylate. Reaction R00473.
Step 10: Glyoxylate <=> Glycine. Reaction R00588.

De novo pyrimidine biosynthesis, glutamine (+ PRPP) => UMP (module M00051, partly present)
Step 1: L-Glutamine <=> Carbamoyl phosphate. 2 ATP + L-Glutamine + HCO3- + H2O <=> 2 ADP + Orthophosphate + L-Glutamate + Carbamoyl phosphate (R00575, EC 6.3.5.5). Catalysed by carbamoyl-phosphate synthase large subunit: carB (OTERR_10850); carbamoyl-phosphate synthase small subunit: carA (OTERR_10840).
Step 2: Carbamoyl phosphate <=> N-Carbamoyl-L-aspartate. Carbamoyl phosphate + L-Aspartate <=> Orthophosphate + N-Carbamoyl-L-aspartate (R01397, EC 2.1.3.2). Catalysed by aspartate carbamoyltransferase catalytic subunit: pyrB (OTERR_29060).
Step 3: N-Carbamoyl-L-aspartate <=> (S)-Dihydroorotate. (S)-Dihydroorotate + H2O <=> N-Carbamoyl-L-aspartate (R01993, EC 3.5.2.3). Catalysed by dihydroorotase: pyrC (OTERR_25380), pyrX (OTERR_29070).
Step 4: (S)-Dihydroorotate <=> Orotate. (S)-Dihydroorotate + Quinone <=> Orotate + Hydroquinone (R01868, EC 1.3.5.2). Catalysed by dihydroorotate dehydrogenase: pyrD (OTERR_19400).
Step 5: Orotate + 5-Phospho-alpha-D-ribose 1-diphosphate <=> Orotidine 5'-phosphate. Orotidine 5'-phosphate + Diphosphate <=> Orotate + 5-Phospho-alpha-D-ribose 1-diphosphate (R01870, EC 2.4.2.10). Catalysed by orotate phosphoribosyltransferase: pyrE (OTERR_01140).
Step 6: Orotidine 5'-phosphate <=> UMP. Orotidine 5'-phosphate <=> UMP + CO2 (R00965, EC 4.1.1.23). Catalysed by orotidine-5'-phosphate decarboxylase: pyrF (OTERR_25030).

Leucine degradation, leucine => acetoacetate + acetyl-CoA (module M00036, partly present)
Step 1: L-Leucine <=> 4-Methyl-2-oxopentanoate. L-Leucine + 2-Oxoglutarate <=> 4-Methyl-2-oxopentanoate + L-Glutamate (R01090, EC 2.6.1.42). Catalysed by branched-chain amino acid aminotransferase: ilvE.
Step 2: 4-Methyl-2-oxopentanoate + Enzyme N6-(lipoyl)lysine => [Dihydrolipoyllysine-residue (2-methylpropanoyl)transferase] S-(3-methylbutanoyl)dihydrolipoyllysine. Reaction R07601 then R07602.
Step 3: [Dihydrolipoyllysine-residue (2-methylpropanoyl)transferase] S-(3-methylbutanoyl)dihydrolipoyllysine <=> 3-Methylbutanoyl-CoA + Enzyme N6-(dihydrolipoyl)lysine. Reaction R04097.
Step 4: Enzyme N6-(dihydrolipoyl)lysine <=> Enzyme N6-(lipoyl)lysine. Reaction R07618 (lpd), as in step 6 of module M00009.
Step 5: From the product of step 3: 3-Methylbutanoyl-CoA <=> 3-Methylcrotonyl-CoA. 3-Methylbutanoyl-CoA + FAD <=> 3-Methylcrotonyl-CoA + FADH2 (R04095, EC 1.3.8.4, 1.3.8.7). Catalysed by acyl-CoA dehydrogenase: acd; isovaleryl-CoA dehydrogenase: acd (OTERR_01830).
Step 6: 3-Methylcrotonyl-CoA <=> 3-Methylglutaconyl-CoA. ATP + 3-Methylcrotonyl-CoA + HCO3- <=> ADP + Orthophosphate + 3-Methylglutaconyl-CoA (R04138, EC 6.4.1.4). Catalysed by 3-methylcrotonyl-CoA carboxylase alpha subunit: OTERR_01890.
Step 7: 3-Methylglutaconyl-CoA <=> (S)-3-Hydroxy-3-methylglutaryl-CoA. (S)-3-Hydroxy-3-methylglutaryl-CoA <=> 3-Methylglutaconyl-CoA + H2O (R02085, EC 4.2.1.18). Catalysed by methylglutaconyl-CoA hydratase: liuC (OTERR_01880), liuC (OTERR_30280).
Step 8: (S)-3-Hydroxy-3-methylglutaryl-CoA <=> Acetoacetate. (S)-3-Hydroxy-3-methylglutaryl-CoA <=> Acetyl-CoA + Acetoacetate (R01360, EC 4.1.3.4). Catalysed by hydroxymethylglutaryl-CoA lyase: hmgL (OTERR_01900).

Phenylacetate degradation, phenylaxetate => acetyl-CoA/succinyl-CoA (module M00878, partly present)
Step 1: Phenylacetic acid <=> Phenylacetyl-CoA. ATP + Phenylacetic acid + CoA <=> AMP + Diphosphate + Phenylacetyl-CoA (R02539, EC 6.2.1.30). Catalysed by phenylacetate-CoA ligase: paaK (OTERR_11350), paaK (OTERR_30250).
Step 2: Phenylacetyl-CoA <=> 2-(1,2-Epoxy-1,2-dihydrophenyl)acetyl-CoA. Reaction R09838.
Step 3: 2-(1,2-Epoxy-1,2-dihydrophenyl)acetyl-CoA <=> 2-Oxepin-2(3H)-ylideneacetyl-CoA (R09837, EC 5.3.3.18). Catalysed by 2-(1,2-epoxy-1,2-dihydrophenyl)acetyl-CoA isomerase: paaG (OTERR_02410), paaG (OTERR_30220).
Step 4: 2-Oxepin-2(3H)-ylideneacetyl-CoA <=> 3-Oxo-5,6-dehydrosuberyl-CoA semialdehyde. Reaction R09836.
Step 5: 3-Oxo-5,6-dehydrosuberyl-CoA semialdehyde <=> 3-Oxo-5,6-dehydrosuberyl-CoA. Reaction R09820.
Step 6: 3-Oxo-5,6-dehydrosuberyl-CoA <=> 5-Carboxy-2-pentenoyl-CoA. 3-Oxo-5,6-dehydrosuberyl-CoA + CoA <=> 5-Carboxy-2-pentenoyl-CoA + Acetyl-CoA (R09839, EC 2.3.1.223). Catalysed by 2-(1,2-epoxy-1,2-dihydrophenyl)acetyl-CoA isomerase: paaG.
Step 7: 5-Carboxy-2-pentenoyl-CoA <=> (3S)-3-Hydroxyadipyl-CoA. 5-Carboxy-2-pentenoyl-CoA + H2O <=> (3S)-3-Hydroxyadipyl-CoA (R06942, EC 4.2.1.17). Catalysed by enoyl-CoA hydratase: paaF; 3-hydroxyacyl-CoA dehydrogenase / enoyl-CoA hydratase / 3-hydroxybutyryl-CoA epimerase: fadB.
Step 8: (3S)-3-Hydroxyadipyl-CoA <=> 3-Oxoadipyl-CoA. (3S)-3-Hydroxyadipyl-CoA + NAD+ <=> 3-Oxoadipyl-CoA + NADH + H+ (R06941, EC 1.1.1.157, 1.1.1.35). Catalysed by 3-hydroxybutyryl-CoA dehydrogenase: hbdA (OTERR_16970), paaH (OTERR_30230); 3-hydroxyacyl-CoA dehydrogenase / enoyl-CoA hydratase / 3-hydroxybutyryl-CoA epimerase: fadB.
Step 9: 3-Oxoadipyl-CoA <=> Succinyl-CoA. Succinyl-CoA + Acetyl-CoA <=> CoA + 3-Oxoadipyl-CoA (R00829, EC 2.3.1.16). Catalysed by acetyl-CoA acyltransferase: fadA.

Thiamine biosynthesis, prokaryotes, AIR (+ DXP/tyrosine) => TMP/TPP (module M00127, partly present)
Step 1: Sulfur-carrier protein <=> Adenylyl-[sulfur-carrier protein]. Reaction R07459.
Step 2: Adenylyl-[sulfur-carrier protein] <=> Thiocarboxy-[sulfur-carrier protein]. Reaction R07461.
Step 3: New starting compound: L-Tyrosine <=> Iminoglycine. Reaction R10246.
Step 4: 1-Deoxy-D-xylulose 5-phosphate + Iminoglycine + Thiocarboxy-[sulfur-carrier protein] <=> 2-[(2R,5Z)-2-Carboxy-4-methylthiazol-5(2H)-ylidene]ethyl phosphate. 1-Deoxy-D-xylulose 5-phosphate + Iminoglycine + Thiocarboxy-[sulfur-carrier protein] <=> 2-[(2R,5Z)-2-Carboxy-4-methylthiazol-5(2H)-ylidene]ethyl phosphate + Sulfur-carrier protein + 2 H2O (R10247, EC 2.8.1.10). Catalysed by thiazole synthase: thiG (OTERR_02580).
Step 5: 2-[(2R,5Z)-2-Carboxy-4-methylthiazol-5(2H)-ylidene]ethyl phosphate <=> 2-(2-Carboxy-4-methylthiazol-5-yl)ethyl phosphate. Reaction R09977.
Step 6: New starting compound: Aminoimidazole ribotide <=> 4-Amino-2-methyl-5-(phosphooxymethyl)pyrimidine. Aminoimidazole ribotide + S-Adenosyl-L-methionine <=> 4-Amino-2-methyl-5-(phosphooxymethyl)pyrimidine + 5'-Deoxyadenosine + L-Methionine + Formate + CO (R03472, EC 4.1.99.17). Catalysed by phosphomethylpyrimidine synthase: thiC (OTERR_28130).
Step 7: 4-Amino-2-methyl-5-(phosphooxymethyl)pyrimidine <=> 4-Amino-5-hydroxymethyl-2-methylpyrimidine diphosphate. ATP + 4-Amino-2-methyl-5-(phosphooxymethyl)pyrimidine <=> ADP + 4-Amino-5-hydroxymethyl-2-methylpyrimidine diphosphate (R04509, EC 2.7.4.7). Catalysed by hydroxymethylpyrimidine/phosphomethylpyrimidine kinase: thiD (OTERR_28120), thiD (OTERR_29770).
Step 8: 4-Amino-5-hydroxymethyl-2-methylpyrimidine diphosphate + 2-(2-Carboxy-4-methylthiazol-5-yl)ethyl phosphate <=> Thiamin monophosphate. 4-Amino-5-hydroxymethyl-2-methylpyrimidine diphosphate + 2-(2-Carboxy-4-methylthiazol-5-yl)ethyl phosphate <=> Thiamin monophosphate + Diphosphate + CO2 (R10712, EC 2.5.1.3). Catalysed by thiamine-phosphate pyrophosphorylase: thiE (OTERR_29760).
Step 9: Thiamin monophosphate <=> Thiamin diphosphate. ATP + Thiamin monophosphate <=> ADP + Thiamin diphosphate (R00617, EC 2.7.4.16). Catalysed by thiamine-monophosphate kinase: thiL (OTERR_01570).

Pyridoxal phosphate biosynthesis, erythrose-4P => pyridoxal-P (module M00124, partly present)
Step 1: D-Erythrose 4-phosphate <=> 4-Phospho-D-erythronate. D-Erythrose 4-phosphate + NAD+ + H2O <=> 4-Phospho-D-erythronate + NADH + H+ (R01825, EC 1.2.1.72). Catalysed by D-erythrose 4-phosphate dehydrogenase: gapB (OTERR_25890).
Step 2: 4-Phospho-D-erythronate <=> 2-Oxo-3-hydroxy-4-phosphobutanoate. Reaction R04210.
Step 3: 2-Oxo-3-hydroxy-4-phosphobutanoate <=> O-Phospho-4-hydroxy-L-threonine. O-Phospho-4-hydroxy-L-threonine + 2-Oxoglutarate <=> 2-Oxo-3-hydroxy-4-phosphobutanoate + L-Glutamate (R05085, EC 2.6.1.52). Catalysed by phosphoserine aminotransferase: serC.
Step 4: O-Phospho-4-hydroxy-L-threonine <=> 2-Amino-3-oxo-4-phosphonooxybutyrate. O-Phospho-4-hydroxy-L-threonine + NAD+ <=> 2-Amino-3-oxo-4-phosphonooxybutyrate + NADH + H+ (R05681, EC 1.1.1.262). Catalysed by 4-hydroxythreonine-4-phosphate dehydrogenase: pdxA (OTERR_26140).
Step 5: 2-Amino-3-oxo-4-phosphonooxybutyrate <=> 3-Amino-2-oxopropyl phosphate. 2-Amino-3-oxo-4-phosphonooxybutyrate <=> 3-Amino-2-oxopropyl phosphate + CO2 (R07406, EC 1.1.1.262). Catalysed by 4-hydroxythreonine-4-phosphate dehydrogenase: pdxA.
Step 6: 3-Amino-2-oxopropyl phosphate <=> Pyridoxine phosphate. 3-Amino-2-oxopropyl phosphate + 1-Deoxy-D-xylulose 5-phosphate <=> Pyridoxine phosphate + Orthophosphate + 2 H2O (R05838, EC 2.6.99.2). Catalysed by pyridoxine 5-phosphate synthase: pdxJ (OTERR_16530).
Step 7: Pyridoxine phosphate <=> Pyridoxal phosphate. Reaction R00278.

Methylcitrate cycle (module M00982, partly present)
Step 1: Oxaloacetate + Propanoyl-CoA <=> 2-Methylcitrate. Reaction R00931.
Step 2: 2-Methylcitrate <=> 2-Methyl-trans-aconitate. Reaction R11263.
Step 3: 2-Methyl-trans-aconitate <=> (Z)-But-2-ene-1,2,3-tricarboxylate. Reaction R11264.
Step 4: (Z)-But-2-ene-1,2,3-tricarboxylate <=> (2S,3R)-3-Hydroxybutane-1,2,3-tricarboxylate. (2S,3R)-3-Hydroxybutane-1,2,3-tricarboxylate <=> (Z)-But-2-ene-1,2,3-tricarboxylate + H2O (R04425, EC 4.2.1.99). Catalysed by aconitate hydratase 2 / 2-methylisocitrate dehydratase: acnB; aconitate hydratase A / 2-methylisocitrate dehydratase: acnA.
Step 5: (2S,3R)-3-Hydroxybutane-1,2,3-tricarboxylate <=> Succinate. (2S,3R)-3-Hydroxybutane-1,2,3-tricarboxylate <=> Pyruvate + Succinate (R00409, EC 4.1.3.30). Catalysed by isocitrate/methylisocitrate lyase: aceA.
Step 6: Succinate <=> Fumarate. Reaction R02164 (sdhA, sdhB, sdhC, sdhD), as in step 8 of module M00009.
Step 7: Fumarate <=> (S)-Malate. Reaction R01082 (fumA, fumC), as in step 9 of module M00009.
Step 8: (S)-Malate <=> Oxaloacetate. Reaction R00342 (mdh), as in step 10 of module M00009.

Pantothenate biosynthesis, valine/L-aspartate => pantothenate (module M00119, partly present)
Step 1: L-Valine <=> 3-Methyl-2-oxobutanoic acid. Reaction R01214 (ilvE), as in step 5 of module M00019.
Step 2: 3-Methyl-2-oxobutanoic acid <=> 2-Dehydropantoate. 5,10-Methylenetetrahydrofolate + 3-Methyl-2-oxobutanoic acid + H2O <=> Tetrahydrofolate + 2-Dehydropantoate (R01226, EC 2.1.2.11). Catalysed by 3-methyl-2-oxobutanoate hydroxymethyltransferase: panB (OTERR_23750).
Step 3: 2-Dehydropantoate <=> (R)-Pantoate. Reaction R02472.
Step 4: New starting compound: L-Aspartate <=> beta-Alanine. L-Aspartate <=> beta-Alanine + CO2 (R00489, EC 4.1.1.11). Catalysed by aspartate 1-decarboxylase: panD (OTERR_23770).
Step 5: (R)-Pantoate + beta-Alanine <=> Pantothenate. ATP + (R)-Pantoate + beta-Alanine <=> AMP + Diphosphate + Pantothenate (R02473, EC 6.3.2.1). Catalysed by pantoate--beta-alanine ligase: panC (OTERR_23760).

Proline metabolism (module M00972, partly present)
Step 1: L-Ornithine <=> L-Glutamate 5-semialdehyde. L-Ornithine + 2-Oxoglutarate <=> L-Glutamate 5-semialdehyde + L-Glutamate (R00667, EC 2.6.1.13). Catalysed by ornithine--oxo-acid transaminase: rocD (OTERR_00480).
Step 2: L-Glutamate 5-semialdehyde <=> (S)-1-Pyrroline-5-carboxylate. L-Glutamate 5-semialdehyde <=> (S)-1-Pyrroline-5-carboxylate + H2O (R03314). Non-enzymatic.
Step 3: (S)-1-Pyrroline-5-carboxylate <=> L-Proline. L-Proline + NAD+ <=> (S)-1-Pyrroline-5-carboxylate + NADH + H+ (R01248, EC 1.5.1.2). Catalysed by pyrroline-5-carboxylate reductase: proC. Alternatively: Reaction R01251 (proC), as in step 4 of module M00015.
Step 4: L-Proline <=> (S)-1-Pyrroline-5-carboxylate. Reaction R01253 (putA), as in step 1 of module M00970.

Adenine ribonucleotide degradation, AMP => Urate (module M00958, partly present)
Step 1: AMP <=> IMP. Reaction R00181.
Step 2: IMP <=> Inosine. IMP + H2O <=> Inosine + Orthophosphate (R01126, EC 3.1.3.5). Catalysed by 5'/3'-nucleotidase: surE (OTERR_21660), surE (OTERR_25460).
Step 3: From the substrate of step 1: AMP <=> Adenosine. AMP + H2O <=> Adenosine + Orthophosphate (R00183, EC 3.1.3.5). Catalysed by 5'/3'-nucleotidase: surE.
Step 4: Adenosine <=> Inosine. Adenosine + H2O <=> Inosine + Ammonia (R01560, EC 3.5.4.4). Catalysed by purine-nucleoside/S-methyl-5'-thioadenosine phosphorylase / adenosine deaminase: OTERR_12220.
Step 5: Inosine <=> Hypoxanthine. Inosine + Orthophosphate <=> Hypoxanthine + alpha-D-Ribose 1-phosphate (R01863, EC 2.4.2.1). Catalysed by purine-nucleoside/S-methyl-5'-thioadenosine phosphorylase / adenosine deaminase: OTERR_12220.
Step 6: Hypoxanthine <=> Xanthine. Reaction R01768 or R01769.
Step 7: Xanthine <=> Urate. Reaction R02103 or R02107.

Methionine degradation (module M00035, partly present)
Step 1: L-Methionine <=> S-Adenosyl-L-methionine. Orthophosphate + Diphosphate + S-Adenosyl-L-methionine <=> ATP + L-Methionine + H2O (R00177, EC 2.5.1.6). Catalysed by S-adenosylmethionine synthetase: metK (OTERR_02900).
Step 2: S-Adenosyl-L-methionine <=> S-Adenosyl-L-homocysteine. S-Adenosyl-L-methionine + DNA cytosine <=> S-Adenosyl-L-homocysteine + 5-Methylcytosine in DNA (R04858, EC 2.1.1.37). Catalysed by DNA (cytosine-5)-methyltransferase 1: OTERR_12790, dcm (OTERR_13100), dcm (OTERR_13680).
Step 3: S-Adenosyl-L-homocysteine <=> L-Homocysteine. S-Adenosyl-L-homocysteine + H2O <=> Adenosine + L-Homocysteine (R00192, EC 3.13.2.1). Catalysed by adenosylhomocysteinase: ahcY (OTERR_02880).
Step 4: L-Serine + L-Homocysteine <=> L-Cystathionine. Reaction R01290.

C1-unit interconversion, prokaryotes (module M00140, partly present)
Step 1: Tetrahydrofolate <=> 5,10-Methylenetetrahydrofolate. Reaction R00945 (glyA), as in step 1 of module M00346.
Step 2: 5,10-Methylenetetrahydrofolate <=> 5,10-Methenyltetrahydrofolate. 5,10-Methylenetetrahydrofolate + NADP+ <=> 5,10-Methenyltetrahydrofolate + NADPH (R01220, EC 1.5.1.5). Catalysed by methylenetetrahydrofolate dehydrogenase (NADP+) / methenyltetrahydrofolate cyclohydrolase: folD (OTERR_25640).
Step 3: 5,10-Methenyltetrahydrofolate <=> 10-Formyltetrahydrofolate. 5,10-Methenyltetrahydrofolate + H2O <=> 10-Formyltetrahydrofolate + H+ (R01655, EC 3.5.4.9). Catalysed by methylenetetrahydrofolate dehydrogenase (NADP+) / methenyltetrahydrofolate cyclohydrolase: folD.
Step 4: 10-Formyltetrahydrofolate <=> Tetrahydrofolate. Reaction R00943.

Tyrosine degradation, tyrosine => homogentisate (module M00044, partly present)
Step 1: L-Tyrosine <=> 3-(4-Hydroxyphenyl)pyruvate. Reaction R00734 (hisC, tyrB), as in step 3 of module M00025.
Step 2: 3-(4-Hydroxyphenyl)pyruvate <=> Homogentisate. Reaction R02521.
Step 3: Homogentisate <=> 4-Maleylacetoacetate. Reaction R02519.
Step 4: 4-Maleylacetoacetate <=> 4-Fumarylacetoacetate (R03181, EC 5.2.1.2). Catalysed by maleylacetoacetate isomerase: nagL (OTERR_30020).
Step 5: 4-Fumarylacetoacetate <=> Acetoacetate + Fumarate. Acetoacetate + Fumarate <=> 4-Fumarylacetoacetate + H2O (R01364, EC 3.7.1.2). Catalysed by fumarylacetoacetate (FAA) hydrolase: faaH (OTERR_30070).

Assimilatory sulfate reduction, sulfate => H2S (module M00176, partly present)
Step 1: Sulfate <=> Adenylyl sulfate. ATP + Sulfate <=> Diphosphate + Adenylyl sulfate (R00529, EC 2.7.7.4). Catalysed by sulfate adenylyltransferase subunit 1: cysN (OTERR_18580); sulfate adenylyltransferase subunit 2: cysD (OTERR_18570).
Step 2: Adenylyl sulfate <=> 3'-Phosphoadenylyl sulfate. Reaction R00509.
